AGORA2 Streptococcus thermophilus LMG 18311: Lysine metabolism
Organism: Streptococcus thermophilus LMG 18311
9 reactions and 8 genes.

1. 4-hydroxy-tetrahydrodipicolinate synthase (4HTHDS)
   L-Aspartate 4-semialdehyde + Pyruvate <=> 4-hydroxy-tetrahydrodipicolinate + H2O + H+  (cytosol)
   Genes: 264199.4.1281.peg

2. 4-hydroxy-tetrahydrodipicolinate reductase (4HTHDR)
   4-hydroxy-tetrahydrodipicolinate + H+ + NADH <=> H2O + NAD+ + 2,3,4,5-Tetrahydrodipicolinate  (cytosol)
   Genes: 264199.4.426.peg

3. L,L-diaminopimelate aminotransferase (26DAPLLAT), EC 2.6.1.83
   LL-2,6-Diaminoheptanedioate + 2-Oxoglutarate <=> L-glutamate + H2O + H+ + 2,3,4,5-Tetrahydrodipicolinate  (cytosol)
   Genes: 264199.4.1819.peg
   MetaNetX MNXR33992

4. Acetyl-L,L-diaminopimelate aminotransferase (ACEDIPIT), EC 2.6.1.-
   2-Oxoglutarate + N6-Acetyl-LL-2,6-diaminoheptanedioate <=> N Acetyl L 2 amino 6 oxopimelate + L-glutamate  (cytosol)
   Genes: 264199.4.1818.peg
   MetaNetX MNXR36038

5. N-acetyl-L,L-diaminopimelate deacetylase irreversible (DAPDAi)
   H2O + N6-Acetyl-LL-2,6-diaminoheptanedioate => LL-2,6-Diaminoheptanedioate + Acetate  (cytosol)
   Genes: 264199.4.peg.1818

6. diaminopimelate epimerase (DAPE), EC 5.1.1.7
   LL-2,6-Diaminoheptanedioate <=> meso-2,6-Diaminoheptanedioate  (cytosol)
   MetaNetX MNXR1432

7. diaminopimelate decarboxylase (DAPDC), EC 4.1.1.20
   meso-2,6-Diaminoheptanedioate + H+ => CO2 + L-lysine  (cytosol)
   Genes: 264199.4.peg.259
   MetaNetX MNXR1430

8. dihydrodipicolinate synthase (DHDPS), EC 4.3.3.7
   L-Aspartate 4-semialdehyde + Pyruvate => 2,3-Dihydrodipicolinate + 2 H2O + H+  (cytosol)
   Genes: 264199.4.peg.1281
   MetaNetX MNXR1557

9. dihydrodipicolinate reductase (NADPH) (DHDPRy), EC 1.3.1.26
   2,3-Dihydrodipicolinate + H+ + NADPH => NADP+ + 2,3,4,5-Tetrahydrodipicolinate  (cytosol)
   Genes: 264199.4.peg.426
   MetaNetX MNXR1556